One subsystem of AGORA2 Escherichia coli KTE183, a genome-scale metabolic model of Escherichia coli KTE183, version 2.01: 3 reactions and 3 genes.

- Water + Nicotinamide adenine dinucleotide + Ammonium ⇌ 2 proton + Hydroxylamine + Nicotinamide adenine dinucleotide - reduced in the cytosol. NADH:hydroxylamine oxidoreductase, encoded by WP_000458845.1 or A13C_RS01030.
- Nicotinamide adenine dinucleotide - reduced + 2 Nitric oxide + 2 O2 → proton + Nicotinamide adenine dinucleotide + 2 Nitrate in the cytosol. nitric oxide dioxygenase (EC 1.14.12.17), encoded by 1181729.3.1635_88.peg.
- Nicotinamide adenine dinucleotide phosphate - reduced + 2 Nitric oxide + 2 O2 → proton + Nicotinamide adenine dinucleotide phosphate + 2 Nitrate in the cytosol. nitric oxide dioxygenase (EC 1.14.12.17), encoded by 1181729.3.1635_88.peg.

Genes: WP_000458845.1, A13C_RS01030, 1181729.3.1635_88.peg

Subsystem: Nitrogen metabolism